AGORA2 Escherichia coli KTE139: Tyrosine metabolism
Organism: Escherichia coli KTE139
10 reactions and 22 genes.

1. 3, 4-Dihydroxyphenylethyleneglycol:NAD+ Oxidoreductase, EC 1.1.1.1
   3,4-Dihydroxymandelaldehyde + H+ + NADH <=> 3,4-Dihydroxyphenylethyleneglycol + NAD+  (cytosol)
   Genes: WK3_RS15985 or WP_000645210.1 or WP_001058819.1 or WK3_RS18720 or WP_000646085.1 or WK3_RS20590 or WP_000234742.1 or WK3_RS15000 or WK3_RS04875 or WK3_RS01200 or WP_000061766.1

2. Arogenate dehydrogenase (NAD+), EC 1.3.1.43
   L-Arogenate + NAD+ <=> CO2 + NADH + L-tyrosine  (cytosol)
   Genes: 1169389.3.2675_10_23.peg

3. 2-iminoacetate synthase
   S-Adenosyl-L-methionine + NADPH + L-tyrosine <=> 5-Deoxyadenosine + H+ + Iminoglycine + L-methionine + NADP+ + p-Cresol  (cytosol)
   Genes: 1169389.3.4148.peg

4. Tyrosine Transaminase, EC 2.6.1.1, 2.6.1.5, 2.6.1.57, 2.6.1.9
   2-Oxoglutarate + L-tyrosine <=> 3-(4-hydroxyphenyl)pyruvate + L-glutamate  (cytosol)
   Genes: 1169389.3.1039_16_21.peg or 1169389.3.1039_16_21.peg or 1169389.3.2149_20.peg or 1169389.3.4224_16.peg

5. 4-Hydroxyphenylpyruvate:Oxygen Oxidoreductase, EC 1.13.11.27
   3-(4-hydroxyphenyl)pyruvate + O2 => CO2 + homogentisate  (cytosol)
   Genes: WK3_RS01500 or WK3_RS01500

6. 4-Hydroxyphenylpyruvate:oxygen oxidoreductase (decarboxylating)
   2 3-(4-hydroxyphenyl)pyruvate + O2 => 2 4-hydroxyphenylacetate + 2 CO2  (cytosol)
   Genes: WP_000815373.1

7. 3-Maleylpyruvate cis-trans-isomerase
   Maleylpyruvate <=> 3-Fumarylpyruvate  (cytosol)
   Genes: WP_000861334.1

8. prephenate dehydrogenase, EC 1.3.1.12
   NAD+ + Prephenate => 3-(4-hydroxyphenyl)pyruvate + CO2 + NADH  (cytosol)
   Genes: 1169389.3.2675_10_23.peg

9. PrephenateNADP+ oxidoreductase(decarboxylating), EC 1.3.1.13
   NADP+ + Prephenate => 3-(4-hydroxyphenyl)pyruvate + CO2 + NADPH  (cytosol)
   Genes: WK3_RS09820

10. ATP:[protein]-L-tyrosine O-phosphotransferase (receptor-type)
   ATP + H+ + Protein tyrosine <=> Protein Tyrosine Phosphate + ADP  (cytosol)
   Genes: WP_000105776.1 or WP_000236931.1